glycolysis IV (plant cytosol) in Phocaeicola plebeius DSM 17135
Subsystem of Generated by homology with MetaCyc database (JunGeng/Microbiota-D3), a genome-scale metabolic model of Phocaeicola plebeius DSM 17135. It holds 9 reactions and 11 genes.

1. 6-phosphofructokinase;6-phosphofructose kinase (6PFRUCTPHOS-RXN), EC 2.7.1.11
   ATP + beta-D-fructofuranose 6-phosphate -> ADP + beta-D-fructose 1,6-bisphosphate + H+  (system)
   Genes: pfkA or BACPLE_RS08150 or pfkA

2. fructose-bisphosphate aldolase;fructose-1,6-bisphosphate aldolase;D-fructose-1,6-bisphosphate D-glyceraldehyde-3-phosphate-lyase (glycerone-phosphate-forming);fructose bisphosphate aldolase;D-fructose 1,6-bisphosphate aldolase (F16ALDOLASE-RXN), EC 4.1.2.13
   beta-D-fructose 1,6-bisphosphate <-> glycerone phosphate + D-glyceraldehyde 3-phosphate  (system)
   Genes: BACPLE_RS14935

3. triose phosphate isomerase;D-glyceraldehyde-3-phosphate aldose-ketose-isomerase;triosephosphate isomerase;triose-phosphate isomerase (TRIOSEPISOMERIZATION-RXN), EC 5.3.1.1
   D-glyceraldehyde 3-phosphate <-> glycerone phosphate  (system)
   Genes: tpiA

4. glyceraldehyde-3-phosphate dehydrogenase;NAD-dependent glyceraldehyde-3-phosphate dehydrogenase;NAD+-dependent glyceraldehyde-3-phosphate dehydrogenase;glyceraldehyde 3-phosphate dehydrogenase (GAPOXNPHOSPHN-RXN), EC 1.2.1.12
   D-glyceraldehyde 3-phosphate + NAD+ + phosphate <-> 3-phospho-D-glyceroyl-phosphate + NADH + H+  (system)
   Genes: gap

5. phosphoglycerate kinase;3-phosphoglycerate kinase (PHOSGLYPHOS-RXN), EC 2.7.2.3
   ATP + 3-phospho-D-glycerate <-> ADP + 3-phospho-D-glyceroyl-phosphate  (system)
   Genes: BACPLE_RS13895

6. diphosphate:fructose-6-phosphate 1-phosphotransferase;diphosphatemdashfructose-6-phosphate 1-phosphotransferase (2.7.1.90-RXN), EC 2.7.1.90
   beta-D-fructofuranose 6-phosphate + diphosphate <-> beta-D-fructose 1,6-bisphosphate + H+ + phosphate  (system)
   Genes: BACPLE_RS10735

7. 2,3-bisphosphoglycerate-independent phosphoglycerate mutase;2,3-bisphosphoglycerate-dependent phosphoglycerate mutase;cofactor-independent phosphoglycerate mutase (3PGAREARR-RXN), EC 5.4.2.12
   2-phospho-D-glycerate <-> 3-phospho-D-glycerate  (system)
   Genes: BACPLE_RS13225 or gpmI

8. enolase;phosphoglycerate enolase;phosphopyruvate hydratase (2PGADEHYDRAT-RXN), EC 4.2.1.11
   2-phospho-D-glycerate <-> phosphoenolpyruvate + H2O  (system)
   Genes: eno

9. pyruvate kinase (PEPDEPHOS-RXN), EC 2.7.1.40
   ADP + phosphoenolpyruvate + H+ -> ATP + pyruvate  (system)
   Genes: pyk

Genes: gap, BACPLE_RS14935, pfkA, BACPLE_RS08150, BACPLE_RS13225, gpmI, eno, BACPLE_RS10735, tpiA, BACPLE_RS13895, pyk